Central Metabolism in Atopobium rimae ATCC 49626
Subsystem of EMBL GEMs Atopobium rimae ATCC 49626, a genome-scale metabolic model of Atopobium rimae ATCC 49626. It holds 4 reactions and 3 genes.
The model file names no subsystems; reactions are grouped by the subsystem or pathway that their identifiers have in BiGG, VMH, KEGG or MetaCyc, so a group may be only a fragment of its pathway.

1. Inositol 2-dehydrogenase (INS2D), EC 1.1.1.18
   Myo-Inositol + Nicotinamide adenine dinucleotide → H+ + Nicotinamide adenine dinucleotide - reduced + 2-Inosose  (cytosol)
   Genes: ATORI0001_RS01890 or ATORI0001_RS04315

2. 2-ketoglutarate ferredoxin oxidoreductase (OOR2r)
   2-Oxoglutarate + Coenzyme A + Ferredoxin (oxidized form 4:2) → CO2 + H+ + Succinyl-CoA + Ferredoxin (reduced form 4:2)  (cytosol)

3. 3-oxoacid CoA-transferase (Succinyl-CoA: acetoacetate) (OCOAT1), EC 2.8.3.5
   Acetoacetate + Succinyl-CoA → Acetoacetyl-CoA + Succinate  (cytosol)

4. Pyruvate,phosphate dikinase. (PPDK), EC 2.7.9.1
   ATP + Phosphate + Pyruvate → AMP + H+ + Phosphoenolpyruvate + Diphosphate  (cytosol)
   Genes: ppdK